One subsystem of AGORA2 Escherichia coli P0299438 4, a genome-scale metabolic model of Escherichia coli P0299438 4, version 2.01: 27 reactions and 16 genes.

- 2-Octaprenyl-3-methyl-6-methoxy-1,4-benzoquinone + NADPH + O2 => H2O + NADP+ + 2-Octaprenyl-3-methyl-5-hydroxy-6-methoxy-1,4-benzoquinone in the cytosol. oxidoreductase (EC 1.14.13.-), encoded by 1116039.3.737_16.peg.
- S-Adenosyl-L-methionine + 2-Octaprenyl-3-methyl-5-hydroxy-6-methoxy-1,4-benzoquinone <=> S-Adenosyl-L-homocysteine + Ubiquinone-8 in the cytosol. 3-demethylubiquinone-9 3-o-methyltransferase (EC 2.1.1.64), encoded by 1116039.3.2591_11.peg or 1116039.3.2591_11.peg.
- S-Adenosyl-L-homocysteine + Menaquinol 7 + NADP+ => 2-Demethylmenaquinone 7 + S-Adenosyl-L-methionine + NADPH in the cytosol. S-adenosylmethione,2-demthylmenaquinone methyltransferase (menaquinone 7), no gene assigned.
- 2-Demethylmenaquinone 7 + CO2 + NADH + Diphosphate => 1,4-Dihydroxy-2-naphthoate + all-trans-Heptaprenyl diphosphate + NAD+ in the cytosol. 1,4-dihydroxy-2-naphthoate polyprenyltransferase (EC 2.5.1.74), no gene assigned.
- 1,4-Dihydroxy-2-naphthoate + all-trans-Octaprenyl diphosphate => 2-Demethylmenaquinone 8 + CO2 + H+ + Diphosphate in the cytosol. 1,4-dihydroxy-2-naphthoate octaprenyltransferase, encoded by 1116039.3.4491.peg.
- 2-Demethylmenaquinone 8 + S-Adenosyl-L-methionine <=> S-Adenosyl-L-homocysteine + H+ + Menaquinone 8 in the cytosol. S-adenosylmethione:2-demthylmenaquinone methyltransferase (menaquinone 8), encoded by 1116039.3.4392.peg.
- 1,4-Dihydroxy-2-naphthoate + H+ + all-trans-Octaprenyl diphosphate => 2-Demethylmenaquinol 8 + CO2 + Diphosphate in the cytosol. 1,4-dihydroxy-2-naphthoate octaprenyltransferase (EC 2.5.1.74), no gene assigned.
- 2-Demethylmenaquinol 8 + S-Adenosyl-L-methionine => S-Adenosyl-L-homocysteine + H+ + Menaquinol 8 in the cytosol. S-adenosylmethione:2-demthylmenaquinole methyltransferase (menaquinone 8) (EC 2.1.1.163), no gene assigned.
- 2-Octaprenyl-3-methyl-5-hydroxy-6-methoxy-1,4-benzoquinol + S-Adenosyl-L-methionine => S-Adenosyl-L-homocysteine + H+ + Ubiquinol-8 in the cytosol. 3-Dimethylubiquinonol 3-methyltransferase (EC 2.1.1.64), no gene assigned.
- 2-Octaprenyl-6-hydroxyphenol + S-Adenosyl-L-methionine => 2-Octaprenyl-6-methoxyphenol + S-Adenosyl-L-homocysteine + H+ in the cytosol. 2-octaprenyl-6-hydroxyphenol methylase (EC 2.1.1.222, 2.1.1.64), encoded by 1116039.3.2591_11.peg or 1116039.3.2591_11.peg.
- 2-Octaprenyl-6-methoxyphenol + O2 => 2-Octaprenyl-6-methoxy-1,4-benzoquinone + H2O in the cytosol. 2-octaprenyl-6-methoxyphenol hydroxylase (EC 1.14.13.-), encoded by 1116039.3.3310.peg.
- 2-Octaprenyl-6-methoxyphenol + 2 ATP + 3 H2O + NAD+ => 2-Octaprenyl-6-methoxy-1,4-benzoquinol + 2 ADP + 3 H+ + NADH + 2 phosphate in the cytosol. 2-octaprenyl-6-methoxyphenol hydroxylase (anaerobic) (EC 1.14.13.-), no gene assigned.
- 2-Octaprenyl-6-methoxy-1,4-benzoquinol + S-Adenosyl-L-methionine => 2-Octaprenyl-3-methyl-6-methoxy- 1,4-benzoquinol + S-Adenosyl-L-homocysteine + H+ in the cytosol. 2-Octaprenyl-6-methoxy-benzoquinol methylase (EC 2.1.1.201), no gene assigned.
- 2-Octaprenyl-3-methyl-6-methoxy- 1,4-benzoquinol + 2 ATP + 3 H2O + NAD+ => 2-Octaprenyl-3-methyl-5-hydroxy-6-methoxy-1,4-benzoquinol + 2 ADP + 3 H+ + NADH + 2 phosphate in the cytosol. 2-Octaprenyl-3-methyl-6-methoxy-1,4-benzoquinol hydroxylase (anaerobic) (EC 1.14.13.-), no gene assigned.
- chorismate => 4-hydroxybenzoate + Pyruvate in the cytosol. Chorismate pyruvate lyase (EC 4.1.3.40), encoded by 1116039.3.4610_1.peg.
- 4-hydroxybenzoate + all-trans-Octaprenyl diphosphate => 3-Octaprenyl-4-hydroxybenzoate + Diphosphate in the cytosol. Hydroxybenzoate octaprenyltransferase (EC 2.5.1.39), encoded by 1116039.3.4611_4.peg.
- 3-Octaprenyl-4-hydroxybenzoate + H+ => 2-Octaprenylphenol + CO2 in the cytosol. Octaprenyl-hydroxybenzoate decarboxylase (EC 4.1.1.-), encoded by 1116039.3.4400_6.peg.
- 2-Octaprenylphenol + 2 ATP + 3 H2O + NAD+ => 2-Octaprenyl-6-hydroxyphenol + 2 ADP + 3 H+ + NADH + 2 phosphate in the cytosol. 2-Octaprenylphenol hydroxylase (anaerobic), no gene assigned.
- 2-Oxoglutarate + H+ + Isochorismate <=> 2-Succinyl-6-hydroxy-2,4-cyclohexadiene-1-carboxylate + CO2 + Pyruvate in the cytosol. 2 succinyl 6 hydroxy 2 4 cyclohexadiene 1 carboxylate synthase (EC 4.2.99.20, 2.2.1.9), no gene assigned.
- 2-Succinyl-6-hydroxy-2,4-cyclohexadiene-1-carboxylate => H2O + o-Succinylbenzoate in the cytosol. O-succinylbenzoate-CoA synthase (EC 4.2.1.-), encoded by 1116039.3.2624.peg.
- ATP + CoA + o-Succinylbenzoate => AMP + Diphosphate + O-Succinylbenzoyl-CoA in the cytosol. o-succinylbenzoate-CoA ligase (EC 6.2.1.26), encoded by 1116039.3.2623.peg.
- H+ + O-Succinylbenzoyl-CoA => 1,4-Dihydroxy-2-naphthoyl-CoA + H2O in the cytosol. 1,4-dihydroxy-2-naphthoyl-CoA synthase, encoded by ECP02994384_RS13255.
- 1,4-Dihydroxy-2-naphthoyl-CoA + H2O => CoA + 1,4-Dihydroxy-2-naphthoate + H+ in the cytosol. 1,4-dihydroxy-2-naphthoyl-CoA hydrolase, encoded by 1116039.3.1955.peg.
- O-Succinylbenzoyl-CoA => CoA + 1,4-Dihydroxy-2-naphthoate in the cytosol. naphthoate synthase (EC 4.1.3.36), encoded by 1116039.3.2625.peg.
- chorismate <=> Isochorismate in the cytosol. isochorismate synthase (EC 5.4.99.6), encoded by 1116039.3.2628.peg.
- 2-Oxoglutarate + H+ + Isochorismate => 2-Succinyl-5-enolpyruvyl-6-hydroxy-3-cyclohexene-1-carboxylate + CO2 in the cytosol. 2-succinyl-5-enolpyruvyl-6-hydroxy-3-cyclohexene-1-carboxylic-acid synthase (EC 2.2.1.9), encoded by 1116039.3.2627.peg.
- 2-Succinyl-5-enolpyruvyl-6-hydroxy-3-cyclohexene-1-carboxylate => 2-Succinyl-6-hydroxy-2,4-cyclohexadiene-1-carboxylate + Pyruvate in the cytosol. 2-succinyl-6-hydroxy-2,4-cyclohexadiene-1-carboxylate synthase (EC 4.2.99.20), encoded by 1116039.3.2626.peg.

Subsystem: Ubiquinone and other terpenoid-quinone biosynthesis